PlantCoreMetabolism v1.3.0 (sshameer/Sorghum): glycinebiosynthesisI
Organism: Zea mays
3 reactions and 8 genes.

- Tetrahydrofolate + L-Serine <=> H2O + METHYLENE-THF + Glycine in the cytoplasm. GLYOHMETRANS-RXN:NIL (EC 2.1.2.1), encoded by Zm00001d009738 or Zm00001d012247 or Zm00001d007237 or Zm00001d042661 or Zm00001d030859 or Zm00001d002554 or Zm00001d040457 or Zm00001d049234.
- Tetrahydrofolate + L-Serine <=> METHYLENE-THF + H2O + Glycine in the mitochondrion. GLYOHMETRANS-RXN:NIL (EC 2.1.2.1), encoded by Zm00001d009738 or Zm00001d012247 or Zm00001d007237 or Zm00001d042661 or Zm00001d030859 or Zm00001d002554 or Zm00001d040457 or Zm00001d049234.
- Tetrahydrofolate + L-Serine <=> METHYLENE-THF + H2O + Glycine in the plastid. GLYOHMETRANS-RXN:NIL (EC 2.1.2.1), encoded by Zm00001d009738 or Zm00001d012247 or Zm00001d007237 or Zm00001d042661 or Zm00001d030859 or Zm00001d002554 or Zm00001d040457 or Zm00001d049234.

Genes: Zm00001d009738, Zm00001d012247, Zm00001d007237, Zm00001d042661, Zm00001d030859, Zm00001d002554, Zm00001d040457, Zm00001d049234